A KEGG organism pathway
Organism: Bacillus velezensis JS25R (Prokaryotes > Bacteria > Bacilli > Bacillus)
Derived from the reference map by orthology, which does not show that the pathway is active here.

## Reaction sequence 1
(1) L-Arginine => Agmatine. L-Arginine <=> Agmatine + CO2 (R00566, EC 4.1.1.19). Catalysed by arginine decarboxylase: speA_2 (NG74_01506).
(2) Agmatine => Putrescine. Agmatine + H2O <=> Putrescine + Urea (R01157, EC 3.5.3.11). Catalysed by agmatinase: speB (NG74_03636).
(3) New starting compound: S-Adenosyl-L-methionine => S-Adenosylmethioninamine. S-Adenosyl-L-methionine + H+ <=> S-Adenosylmethioninamine + CO2 (R00178, EC 4.1.1.50). Catalysed by S-adenosylmethionine decarboxylase: speH (NG74_02747).
(4) S-Adenosylmethioninamine + Putrescine => Spermidine. S-Adenosylmethioninamine + Putrescine <=> 5'-Methylthioadenosine + Spermidine (R01920, EC 2.5.1.16). Catalysed by spermidine synthase: speE (NG74_03637).

## Reaction sequence 2
(1) L-Ornithine <=> L-Glutamate 5-semialdehyde. L-Ornithine + 2-Oxoglutarate <=> L-Glutamate 5-semialdehyde + L-Glutamate (R00667, EC 2.6.1.13). Catalysed by ornithine--oxo-acid transaminase: rocD (NG74_03900).
(2) L-Glutamate 5-semialdehyde <=> (S)-1-Pyrroline-5-carboxylate. L-Glutamate 5-semialdehyde <=> (S)-1-Pyrroline-5-carboxylate + H2O (R03314). Non-enzymatic.
(3) (S)-1-Pyrroline-5-carboxylate <=> L-Proline. L-Proline + NAD+ <=> (S)-1-Pyrroline-5-carboxylate + NADH + H+ (R01248, EC 1.5.1.2). Catalysed by pyrroline-5-carboxylate reductase: proC_1 (NG74_01941), proC_2 (NG74_02297). Alternatively: L-Proline + NADP+ <=> (S)-1-Pyrroline-5-carboxylate + NADPH + H+ (R01251, EC 1.5.1.2). Catalysed by pyrroline-5-carboxylate reductase: proC_1, proC_2.
(4) L-Proline => (S)-1-Pyrroline-5-carboxylate. L-Proline + Quinone <=> (S)-1-Pyrroline-5-carboxylate + Hydroquinone (R01253, EC 1.5.5.2). Catalysed by proline dehydrogenase: fadM_1 (NG74_00326), fadM_2 (NG74_03146).

## Reaction sequence 3
(1) L-Glutamate => L-Glutamyl 5-phosphate. ATP + L-Glutamate <=> ADP + L-Glutamyl 5-phosphate (R00239, EC 2.7.2.11). Catalysed by glutamate 5-kinase: proB_1 (NG74_01342), proB_2 (NG74_01940).
(2) L-Glutamyl 5-phosphate => L-Glutamate 5-semialdehyde. L-Glutamate 5-semialdehyde + Orthophosphate + NADP+ <=> L-Glutamyl 5-phosphate + NADPH + H+ (R03313, EC 1.2.1.41). Catalysed by glutamate-5-semialdehyde dehydrogenase: proA (NG74_01343).
(3) L-Glutamate 5-semialdehyde <=> (S)-1-Pyrroline-5-carboxylate. L-Glutamate 5-semialdehyde <=> (S)-1-Pyrroline-5-carboxylate + H2O (R03314). Non-enzymatic.
(4) (S)-1-Pyrroline-5-carboxylate <=> L-Proline. Reaction R01251 (proC_1, proC_2), as in step 3 of reaction sequence 2.

## Further reactions
  N4-Acetylaminobutanal => 4-Acetamidobutanoate. N4-Acetylaminobutanal + NAD+ + H2O <=> 4-Acetamidobutanoate + NADH + H+ (R05050, EC 1.2.1.3). Catalysed by aldehyde dehydrogenase (NAD+): feaB (NG74_01984), alkH_1 (NG74_02807), alkH_2 (NG74_03863).
  L-Glutamate 5-semialdehyde => L-Glutamate. L-Glutamate 5-semialdehyde + NADP+ + H2O <=> L-Glutamate + NADPH + H+ (R13148, EC 1.2.1.88). Catalysed by 1-pyrroline-5-carboxylate dehydrogenase: rocA_1 (NG74_00327), rocA_2 (NG74_03673).
  L-Arginine => L-Ornithine. L-Arginine + H2O <=> L-Ornithine + Urea (R00551, EC 3.5.3.1). Catalysed by arginase: rocF (NG74_03898).
  N(omega)-Hydroxyarginine => Nitric oxide. 2 N(omega)-Hydroxyarginine + Reduced flavodoxin + 2 Oxygen <=> 2 L-Citrulline + 2 Nitric oxide + Oxidized flavodoxin + 2 H2O (R11713, EC 1.14.14.47). Catalysed by nitric-oxide synthase, bacterial: nos (NG74_00776).
  L-Arginine => N(omega)-Hydroxyarginine. 2 L-Arginine + 2 Reduced flavodoxin + 2 Oxygen <=> 2 N(omega)-Hydroxyarginine + 2 Oxidized flavodoxin + 2 H2O (R11712, EC 1.14.14.47). Catalysed by nitric-oxide synthase, bacterial: nos.
  4-Aminobutyraldehyde => 4-Aminobutanoate. 4-Aminobutyraldehyde + NADP+ + H2O <=> 4-Aminobutanoate + NADPH + H+ (R01986, EC 1.2.1.3). Catalysed by aldehyde dehydrogenase (NAD+): feaB, alkH_1, alkH_2.
  4-Aminobutyraldehyde => 4-Aminobutanoate. 4-Aminobutyraldehyde + NAD+ + H2O <=> 4-Aminobutanoate + NADH + H+ (R02549, EC 1.2.1.3). Catalysed by aldehyde dehydrogenase (NAD+): feaB, alkH_1, alkH_2.
  Putrescine => N-Acetylputrescine. Acetyl-CoA + Putrescine <=> CoA + N-Acetylputrescine (R01154, EC 2.3.1.57). Catalysed by diamine N-acetyltransferase: bltD (NG74_00580).
  L-Glutamate 5-semialdehyde => L-Glutamate. L-Glutamate 5-semialdehyde + NAD+ + H2O <=> L-Glutamate + NADH + H+ (R00245, EC 1.2.1.88). Catalysed by 1-pyrroline-5-carboxylate dehydrogenase: rocA_1, rocA_2.
  (S)-1-Pyrroline-5-carboxylate => L-Glutamate. (S)-1-Pyrroline-5-carboxylate + NAD+ + 2 H2O <=> L-Glutamate + NADH + H+ (R00707, EC 1.2.1.88). Catalysed by 1-pyrroline-5-carboxylate dehydrogenase: rocA_1, rocA_2.
  L-1-Pyrroline-3-hydroxy-5-carboxylate => Hydroxyproline. Hydroxyproline + NAD+ <=> L-1-Pyrroline-3-hydroxy-5-carboxylate + NADH + H+ (R03291, EC 1.5.1.2). Catalysed by pyrroline-5-carboxylate reductase: proC_1, proC_2.
  L-1-Pyrroline-3-hydroxy-5-carboxylate => Hydroxyproline. Hydroxyproline + NADP+ <=> L-1-Pyrroline-3-hydroxy-5-carboxylate + NADPH + H+ (R03293, EC 1.5.1.2). Catalysed by pyrroline-5-carboxylate reductase: proC_1, proC_2.
  L-4-Hydroxyglutamate semialdehyde => L-erythro-4-Hydroxyglutamate. L-erythro-4-Hydroxyglutamate + NADH + H+ <=> L-4-Hydroxyglutamate semialdehyde + NAD+ + H2O (R05051, EC 1.2.1.88). Catalysed by 1-pyrroline-5-carboxylate dehydrogenase: rocA_1, rocA_2.
  L-erythro-4-Hydroxyglutamate => (4R)-4-Hydroxy-2-oxoglutarate. L-erythro-4-Hydroxyglutamate + 2-Oxoglutarate <=> (4R)-4-Hydroxy-2-oxoglutarate + L-Glutamate (R05052, EC 2.6.1.1). Catalysed by aspartate aminotransferase: NG74_00660, NG74_02150; aspartate aminotransferase: aspC (NG74_00987).
  L-erythro-4-Hydroxyglutamate => (4R)-4-Hydroxy-2-oxoglutarate. D-Aspartate + (4R)-4-Hydroxy-2-oxoglutarate <=> Oxaloacetate + L-erythro-4-Hydroxyglutamate (R05053, EC 2.6.1.21). Catalysed by D-alanine transaminase: dat (NG74_00997).
  L-1-Pyrroline-3-hydroxy-5-carboxylate => L-erythro-4-Hydroxyglutamate. L-1-Pyrroline-3-hydroxy-5-carboxylate + NAD+ + 2 H2O <=> L-erythro-4-Hydroxyglutamate + NADH + H+ (R04444, EC 1.2.1.88). Catalysed by 1-pyrroline-5-carboxylate dehydrogenase: rocA_1, rocA_2.
  L-1-Pyrroline-3-hydroxy-5-carboxylate => L-erythro-4-Hydroxyglutamate. L-1-Pyrroline-3-hydroxy-5-carboxylate + NADP+ + 2 H2O <=> L-erythro-4-Hydroxyglutamate + NADPH + H+ (R04445, EC 1.2.1.88). Catalysed by 1-pyrroline-5-carboxylate dehydrogenase: rocA_1, rocA_2.

## Compounds on the reference map, across all species
Peptide; S-Adenosyl-L-methionine; Pyruvate; L-Glutamate; Glyoxylate; L-Arginine; L-Ornithine; Urea; Putrescine; L-Proline; Agmatine; Sarcosine; p-Coumaroyl-CoA; Creatine; Spermidine; 4-Aminobutanoate; Feruloyl-CoA; 5-Aminopentanoate; N-Carbamoylputrescine; L-Aspartate 4-semialdehyde; Nitric oxide; 4-Aminobutyraldehyde; Guanidinoacetate; Spermine; D-Proline; Creatinine; Homocarnosine; 1,3-Diaminopropane; 4-Guanidinobutanoate; N-Carbamoylsarcosine; 5-Amino-2-oxopentanoic acid; S-Adenosylmethioninamine; Hydroxyproline; L-Glutamate 5-semialdehyde; N-Acetyl-L-glutamate 5-semialdehyde; Nopaline; Phosphocreatine; N-Methylhydantoin; 4-Guanidinobutanal; N-Acetylputrescine; 4-Acetamidobutanoate; 4-Guanidinobutanamide; Phosphoguanidinoacetate; L-Glutamyl 5-phosphate; N2-Succinyl-L-arginine; Norspermidine; N2-Succinyl-L-ornithine; 1-Pyrroline-2-carboxylate; 5-Guanidino-2-oxopentanoate; (S)-1-Pyrroline-5-carboxylate; Octopine; L-1-Pyrroline-3-hydroxy-5-carboxylate; trans-3-Hydroxy-L-proline; N-Succinyl-L-glutamate; N-Succinyl-L-glutamate 5-semialdehyde; N(omega)-Hydroxyarginine; N4-Acetylaminobutanal; L-4-Hydroxyglutamate semialdehyde; L-Arginine phosphate; (4R)-4-Hydroxy-2-oxoglutarate; L-erythro-4-Hydroxyglutamate; Feruloylputrescine; gamma-L-Glutamylputrescine; gamma-Glutamyl-gamma-aminobutyraldehyde; 4-(L-gamma-Glutamylamino)butanoate; Carboxyspermidine; Carboxynorspermidine; p-Coumaroylputrescine; cis-3-Hydroxy-L-proline

Name of this pathway: Arginine and proline metabolism - Bacillus velezensis JS25R
KEGG pathway bmp00330
Class: Metabolism > Amino acid metabolism

## Modules complete in this genome
  Polyamine biosynthesis, arginine => agmatine => putrescine => spermidine (M00133)
  Proline biosynthesis, glutamate => proline (M00015)
  Proline degradation, proline => glutamate (M00970)
  Proline metabolism (M00972)

## Related pathways
  Citrate cycle (TCA cycle); Arginine biosynthesis; Alanine, aspartate and glutamate metabolism; Glycine, serine and threonine metabolism; Cysteine and methionine metabolism; Lysine degradation; beta-Alanine metabolism; D-Amino acid metabolism; Glutathione metabolism; Glyoxylate and dicarboxylate metabolism; Butanoate metabolism; Pantothenate and CoA biosynthesis
